AGORA2 Salmonella enterica subsp enterica serovar Montevideo str 556152: Vitamin B12 metabolism
Organism: Salmonella enterica subsp enterica serovar Montevideo str 556152
35 reactions and 29 genes.

reaction | equation | compartment | EC | gene rule | PMID
Cobinamide adenyltransferase | ATP + Cobinamide + H+ <=> Adenosyl cobinamide + triphosphate(5-) | cytosol | 2.5.1.17 | SEEM6152_RS42400 | -
Adenosyl cobinamide kinase | Adenosyl cobinamide + ATP => Adenosyl cobinamide phosphate + ADP + H+ | cytosol | 2.7.1.156 | SEEM6152_RS41440 or (SEEM6152_RS34105 or WP_000951817.1) | -
Adenosyl cobinamide phosphate guanyltransferase | Adenosyl cobinamide phosphate + GTP + H+ => Adenosine-GDP-cobinamide + Diphosphate | cytosol | 2.7.1.156 | 871586.3.3652_35.peg | -
Adenosylcobalamin 5-phosphate synthase | Adenosine-GDP-cobinamide + N1-(alpha-D-ribosyl)-5,6-dimethylbenzimidazole => Adenosylcobalamin + GMP + H+ | cytosol | 3.1.3.73 | 871586.3.3651_37.peg | -
Adenosyl cobinamide kinase (GTP) | Adenosyl cobinamide + GTP => Adenosyl cobinamide phosphate + GDP + H+ | cytosol | 2.7.1.156 | SEEM6152_RS41440 or (SEEM6152_RS34105 or WP_000951817.1) | -
NADH cobIIalamin oxidoreductase | 2 Cob(I)alamin + H+ + NAD+ <=> 2 Cob(II)alamin + NADH | cytosol | 1.16.1.4 | SEEM6152_RS45275 | -
precorrin-3B C17-methyltransferase | S-Adenosyl-L-methionine + cobalt-precorrin 3 => S-Adenosyl-L-homocysteine + cobalt-precorrin 4 | cytosol | 2.1.1.131 | 871586.3.3661_9.peg or 871586.3.3662_9.peg | -
S adenosyl L methionine precorrin 1 C methyltransferase | S-Adenosyl-L-methionine + Precorrin 1 <=> S-Adenosyl-L-homocysteine + dihydrosirohydrochlorin | cytosol | - | SEEM6152_RS34365 | -
S adenosyl L methionine uroporphyrinogen III C methyltransferase | S-Adenosyl-L-methionine + Uroporphyrinogen III <=> S-Adenosyl-L-homocysteine + H+ + Precorrin 1 | cytosol | - | SEEM6152_RS34365 | -
precorrin-2 C20-methyltransferase | S-Adenosyl-L-methionine + dihydrosirohydrochlorin => S-Adenosyl-L-homocysteine + H+ + Precorrin 3 A | cytosol | 2.1.1.130 | 871586.3.3658.peg | -
sirohydrochlorin dehydrogenase (NAD) | dihydrosirohydrochlorin + NAD+ => H+ + NADH + sirohydrochlorin | cytosol | 1.3.1.76, 2.1.1.107 | 871586.3.2149_1_2.peg or 871586.3.2149_1_2.peg | -
sirohydrochlorin cobaltochelatase, irreversible | Co2+ + sirohydrochlorin => cobalt-precorrin 2 + H+ | cytosol | 4.99.1.3 | 871586.3.3659_3.peg | -
sirohydrochlorin ferrochelatase | Fe2+ + sirohydrochlorin => 3 H+ + Siroheme | cytosol | 2.1.1.107, 1.3.1.76, 4.99.1.4 | SEEM6152_RS41475 or SEEM6152_RS34365 | -
precorrin-4 C11-methyltransferase | S-Adenosyl-L-methionine + cobalt-precorrin 4 => S-Adenosyl-L-homocysteine + cobalt-precorrin 5 + H+ | cytosol | 2.1.1.133 | - | -
precorrin-5 C1-methyltransferase | S-Adenosyl-L-methionine + cobalt-precorrin 5 + H2O => Acetaldehyde + S-Adenosyl-L-homocysteine + cobalt-precorrin 6 + H+ | cytosol | 2.1.1.- | - | -
precorrin-6A reductase | cobalt-precorrin 6 + H+ + NADPH => cobalt-dihydro-precorrin 6 + NADP+ | cytosol | 1.3.1.54 | 871586.3.3660_15.peg | -
precorrin-6Y C5,15-methyltransferase (decarboxylating) | 2 S-Adenosyl-L-methionine + cobalt-dihydro-precorrin 6 => 2 S-Adenosyl-L-homocysteine + CO2 + cobalt-precorrin 8 + H+ | cytosol | 2.1.1.132 | 871586.3.3664_21.peg | -
precorrin-8X methylmutase | cobalt-precorrin 8 <=> Cobyrinate | cytosol | 5.4.1.2 | 871586.3.3666_24.peg | -
Cob(II)yrinate a,c-diamide synthase (glutamine-hydrolysing) | 2 ATP + Cobyrinate + 2 L-glutamine + H2O => 2 ADP + Cob(II)yrinate a,c diamide + 2 L-glutamate + H+ + Diphosphate | cytosol | 6.3.1.- | 871586.3.3668_27.peg | -
cob(II)yrinic acid a,c-diamide reductase | 2 Cob(II)yrinate a,c diamide + NADH => 2 Cob(I)yrinate a,c diamide + H+ + NAD+ | cytosol | 1.16.8.1 | - | -
cob(I)yrinic acid a,c-diamide adenosyltransferase | ATP + Cob(I)yrinate a,c diamide + H+ => Adenosyl cobyrinate diamide + triphosphate(5-) | cytosol | 2.5.1.17 | 871586.3.3861_29.peg or 871586.3.4489_31.peg | -
adenosylcobyric acid synthase (glutamine-hydrolysing) | Adenosyl cobyrinate diamide + 4 ATP + 4 L-glutamine + 4 H2O => adenosyl-cobyric acid + 4 ADP + 4 L-glutamate + 4 H+ + 4 phosphate | cytosol | 6.3.5.10 | 871586.3.3653.peg | -
adenosylcobinamide-phosphate synthase | adenosyl-cobyric acid + 1-Aminopropan-2-ol + ATP => Adenosyl cobinamide + ADP + H+ + phosphate | cytosol | 6.3.1.10 | 871586.3.3652_35.peg or 871586.3.4014.peg | -
adenosylcobinamide-phosphate synthase | adenosyl-cobyric acid + D-1-Aminopropan-2-ol O-phosphate + ATP => Adenosyl cobinamide phosphate + ADP + H+ + phosphate | cytosol | 6.3.1.10 | 871586.3.3667_33.peg | -
Precorrin-5 C1-methyltransferase, step 2 | S-Adenosyl-L-methionine + Cobalt-precorrin-5b => S-Adenosyl-L-homocysteine + cobalt-precorrin 6 | cytosol | - | 871586.3.3665_13.peg | -
Oxygen Independent coproporphyrinogen-III oxidase | 2 S-Adenosyl-L-methionine + Coproporphyrinogen III => 2 CO2 + 2 5-Deoxyadenosine + 2 L-methionine + Protoporphyrinogen IX | cytosol | 1.3.99.22 | SEEM6152_RS37950 | -
protoporphyrinogen oxidase (anaerobic) | 3 Fumarate + Protoporphyrinogen IX => Protoporphyrin + 3 Succinate | cytosol | 1.3.3.4 | SEEM6152_RS40710 | -
L threonine kinase | ATP + L-threonine => ADP + H+ + L-Threonine O-3-phosphate | cytosol | 2.7.1.177 | - | -
threonine-phosphate decarboxylase | H+ + L-Threonine O-3-phosphate => D-1-Aminopropan-2-ol O-phosphate + CO2 | cytosol | 4.1.1.81 | 871586.3.266.peg | -
precorrin-3B C17-methyltransferase | S-Adenosyl-L-methionine + Precorrin 3B => S-Adenosyl-L-homocysteine + 3 H+ + Precorrin 4 | cytosol | 2.1.1.131 | 871586.3.3661_9.peg or 871586.3.3662_9.peg | -
precorrin-6A reductase | H+ + NADPH + Precorrin 6A => NADP+ + Precorrin 6B | cytosol | 1.3.1.54 | 871586.3.3660_15.peg | -
precorrin-6Y C5,15-methyltransferase (decarboxylating) | 2 S-Adenosyl-L-methionine + Precorrin 6B => 2 S-Adenosyl-L-homocysteine + CO2 + 2 H+ + Precorrin 8 | cytosol | 2.1.1.132 | 871586.3.3663_17.peg | -
precorrin-8X methylmutase | H+ + Precorrin 8 => Hydrogenobyrinate | cytosol | 5.4.1.2 | 871586.3.3666_24.peg | -
Hydrogenobyrinate  <=> Hydrogenobyrinate a,c diamide | 2 ATP + 2 L-glutamine + H2O + Hydrogenobyrinate => 2 ADP + 2 L-glutamate + H+ + Hydrogenobyrinate a,c diamide + Diphosphate | cytosol | 6.3.5.9, 6.3.5.11 | 871586.3.3668_27.peg | -
alpha-ribazole 5-phosphate phosphatase | N1-(5-Phospho-alpha-D-ribosyl)-5,6-dimethylbenzimidazole + H2O => phosphate + N1-(alpha-D-ribosyl)-5,6-dimethylbenzimidazole | cytosol | 3.1.3.- | SEEM6152_RS25705 | -

Genes: 871586.3.3652_35.peg, 871586.3.4014.peg, 871586.3.3667_33.peg, 871586.3.3653.peg, SEEM6152_RS41440, SEEM6152_RS34105, WP_000951817.1, 871586.3.3651_37.peg, SEEM6152_RS42400, SEEM6152_RS45275, 871586.3.3661_9.peg, 871586.3.3662_9.peg, 871586.3.3665_13.peg, 871586.3.3664_21.peg, 871586.3.3660_15.peg, 871586.3.3666_24.peg, SEEM6152_RS37950, 871586.3.3861_29.peg, 871586.3.4489_31.peg, 871586.3.3668_27.peg, SEEM6152_RS34365, 871586.3.3658.peg, 871586.3.3663_17.peg, SEEM6152_RS40710, SEEM6152_RS25705, 871586.3.3659_3.peg, 871586.3.2149_1_2.peg, SEEM6152_RS41475, 871586.3.266.peg